AGORA2 Escherichia coli KTE56: Sphingolipid metabolism
Organism: Escherichia coli KTE56
10 reactions and 7 genes.

reaction | equation | compartment | EC | gene rule | PMID
AGAGGCERH: N-Acetyl-D-galactosaminyl-(N-acetylneuraminyl)-D-galactosyl-D-glucosylceramide Hydrolase | N-Acetyl-D-galactosaminyl-1,4-beta-N-acetylneuraminyl-2,3-alpha-D- galactosyl-1,4-beta-D-glucosylceramide + H2O <=> N-acetylneuraminate + GA2 | cytosol | - | WP_000871504.1 | -
DGALGCH: (N-Acetylneuraminyl)-D-galactosyl-D-glucosylceramide hydrolase | beta-D-Galactosyl-1,4-beta-D-glucosylceramide + N-acetylneuraminate <=> alpha-N-acetylneuraminosyl-(2->3)-beta-D-galactosyl-(1->4)-beta-D-glucosylceramide(1-) + H2O | cytosol | - | WP_000871504.1 | -
BGBGCGH: beta-D-Galactosyl-1,4-beta-D-glucosylceramide galactohydrolase | beta-D-Galactosyl-1,4-beta-D-glucosylceramide + H2O <=> D-Galactose + D-glucosyl-N-acylsphingosine | cytosol | - | A1SK_RS08560 or WP_000177906.1 | -
BGSLGCGH: beta-D-Galactosyl-1,4-beta-D-glucosylceramide galactohydrolase | beta-D-Galactosyl-1,4-beta-D-glucosylceramide + H2O <=> beta D-Galactose + D-glucosyl-N-acylsphingosine | cytosol | - | WP_000177906.1 or A1SK_RS08560 | -
NEU21: Sialidase, Cytosol (Neu2) | N-acetylneuraminosyl-D-galactosyl-N-acetyl-D-galactosaminyl-(N-acetylneuraminosyl)-D-galactosyl-D-glucosylceramide dianion + H2O => N-acetylneuraminate + ganglioside GM1 | cytosol | - | WP_000871504.1 | -
SERPT: Serine C-Palmitoyltransferase | H+ + Palmitoyl-CoA (n-C16:0CoA) + L-serine => (2S)-1-hydroxy-3-oxooctadecan-2-aminium + CO2 + CoA | cytosol | 2.3.1.50 | WP_000184811.1 | -
r0788: S-Adenosyl-L-Methionine:Methylethanolamine Phosphate N-Methyltransferase | N-methylethanolaminium phosphate(1-) + S-Adenosyl-L-methionine <=> Phosphodimethylethanolamine + S-Adenosyl-L-homocysteine + 2 H+ | cytosol | 2.1.1.103 | WP_000139046.1 | -
r0789: S-Adenosyl-L-Methionine:Phosphodimethylethanolamine N-Methyltransferase | Phosphodimethylethanolamine + S-Adenosyl-L-methionine <=> S-Adenosyl-L-homocysteine + choline phosphate(1-) | cytosol | 2.1.1.103 | WP_000139046.1 | -
HMR_0795: Sphingomyelin Phosphodiesterase | H2O + sphingomyelin betaine => choline phosphate(1-) + N-acylsphingosine + H+ | cytosol | 3.1.4.12 | A1SK_RS10935 | -
SMS: Sphingomyelin Synthase (Homo Sapiens) | N-acylsphingosine + Phosphatidylcholine => diglyceride + sphingomyelin betaine | cytosol | - | WP_000461657.1 | -

Genes: WP_000871504.1, A1SK_RS08560, WP_000177906.1, A1SK_RS10935, WP_000184811.1, WP_000461657.1, WP_000139046.1